One subsystem of 1496.2357.PATRIC.KEGGprot.bhi (csbl/cdifficile_diet_interactions), a genome-scale metabolic model of an organism or community that the file does not name: 16 reactions and 29 genes.
The model file names no subsystems; reactions are grouped by the subsystem or pathway that their identifiers have in BiGG, VMH, KEGG or MetaCyc, so a group may be only a fragment of its pathway.
The model names genes by KEGG entries, such as cdf:CD630_01070. These are probably homologs, not this organism's own genes.

reaction | equation | compartment | EC | gene rule | PMID
Tyrosine Transaminase | L-Tyrosine + 2-Oxoglutarate ⇌ p-hydroxyphenylpyruvate + L-Glutamate | cytosol | 2.6.1.1, 2.6.1.5, 2.6.1.57 | cdf:CD630_01070 or phar:NCTC13077_00461 or cdf:CD630_22000 or mdv:C5Q96_00430 or cdf:CD630_13390 or pdc:CDIF630_03092 or cdf:CD630_15490 or tep:TepRe1_2041 or cdf:CD630_23820 | -
4-Hydroxyphenylpyruvate-Dioxygenase-Rxn.E | O2 + p-hydroxyphenylpyruvate → Homogentisate + CO2 | cytosol | 1.13.11.27 | eta:ETA_15010 | -
4-hydroxy-3-polyprenylbenzoate carboxy-lyase | 2-Polyprenylphenol + CO2 ⇌ 4-Hydroxy-3-polyprenylbenzoate + H+ | cytosol | 4.1.1.- | din:Selin_2041 | -
RXN-2562 | delta-Tocopherol + S-Adenosyl-L-methionine → beta-Tocopherol + S-Adenosyl-homocysteine + H+ | cytosol | 2.1.1.95 | syp:SYNPCC7002_A1791 or plp:Ple7327_2620 | -
R08774 | 2-Polyprenyl-6-methoxy-1,4-benzoquinone + S-Adenosyl-L-methionine ⇌ 2-Polyprenyl-3-methyl-6-methoxy-1,4-benzoquinone + S-Adenosyl-homocysteine + H+ | cytosol | 2.1.1.201 | sali:L593_04045 or ppac:PAP_00210 or abat:CFX1CAM_1193 | -
S-Adenosyl-L-Methione:Demethylmenaquinone Methyltransferase | 2dmmq7 + S-Adenosyl-L-methionine ⇌ S-Adenosyl-homocysteine + H+ + mql7 | cytosol | 2.1.1.163 | sali:L593_04045 or ppac:PAP_00210 or abat:CFX1CAM_1193 | -
S-adenosyl-L-methione:demethylmenaquinol methyltransferase | Demethylmenaquinol + S-Adenosyl-L-methionine ⇌ S-Adenosyl-homocysteine + H+ + Menaquinol | cytosol | 2.1.1.163 | sali:L593_04045 or ppac:PAP_00210 or abat:CFX1CAM_1193 | -
R05614 | 2-Octaprenyl-3-methyl-5-hydroxy-6-methoxy-1,4-benzoquinone + S-Adenosyl-L-methionine ⇌ Ubiquinone-8 + S-Adenosyl-homocysteine + 3 H+ | cytosol | 2.1.1.64 | bsaf:BSL056_18985 or caci:CLOAM1842 or dmz:X794_02625 or abao:BEQ56_10890 | -
S-Adenosyl-L-Methionine:3-(All-Trans-Octaprenyl)Benzene-1,2-Diol 2-O-Methyltransferase | 2-Octaprenyl-6-hydroxyphenol + S-Adenosyl-L-methionine ⇌ 2-Octaprenyl-6-methoxyphenol + S-Adenosyl-homocysteine + H+ | cytosol | 2.1.1.222 | bsaf:BSL056_18985 or caci:CLOAM1842 or dmz:X794_02625 or abao:BEQ56_10890 | -
S-Adenosyl-L-Methionine:3-Polyprenylcatechol 1-O-Methyltransferase; | 3-Polyprenylcatechol + S-Adenosyl-L-methionine ⇌ 2-Polyprenyl-6-methoxyphenol + S-Adenosyl-homocysteine + H+ | cytosol | 2.1.1.-, 2.1.1.222 | bsaf:BSL056_18985 or caci:CLOAM1842 or dmz:X794_02625 or abao:BEQ56_10890 | -
R08781 | 2-Polyprenyl-3-methyl-5-hydroxy-6-methoxy-1,4-benzoquinone + S-Adenosyl-L-methionine ⇌ Q + S-Adenosyl-homocysteine | cytosol | 2.1.1.114, 2.1.1.64 | bsaf:BSL056_18985 or caci:CLOAM1842 or dmz:X794_02625 or abao:BEQ56_10890 | -
Nadh:Menaquinone Oxidoreductase | mql7 + NADH + H+ ⇌ Menaquinol + NAD | cytosol | 1.6.5.2 | dat:HRM2_16600 or dwd:DSCW_49790 or cdf:CD630_08100 or dto:TOL2_C35980 or rpj:N234_36945 or mhi:Mhar_2273 or cdc:CD196_1330 or bbp:BBPR_1114 | -
S-adenosyl-L-methionine:gamma-tocopherol 5-O-methyltransferase | gamma-Tocopherol + S-Adenosyl-L-methionine → Vitamin E + S-Adenosyl-homocysteine + H+ | cytosol | 2.1.1.95 | syp:SYNPCC7002_A1791 or plp:Ple7327_2620 | -
rxn03397_c | 2-Octaprenyl-6-methoxy-1,4-benzoquinone + S-Adenosyl-L-methionine → 2-Octaprenyl-3-methyl-6-methoxy-1,4-benzoquinone + S-Adenosyl-homocysteine + H+ | cytosol | 2.1.1.201 | sali:L593_04045 or ppac:PAP_00210 or abat:CFX1CAM_1193 | -
rxn04674 | Demethylphylloquinone + S-Adenosyl-L-methionine → Vitamin K1 + S-Adenosyl-homocysteine + H+ | cytosol | 2.1.1.163 | sali:L593_04045 or ppac:PAP_00210 or abat:CFX1CAM_1193 | -
R07501 | 2-Methyl-6-phytylquinol + S-Adenosyl-L-methionine → 2,3-Dimethyl-5-phytylquinol + S-Adenosyl-homocysteine + H+ | cytosol | 2.1.1.-, 2.1.1.295 | pmh:P9215_17731 | -

Subsystem: Ubiquinone and other terpenoid-quinone biosynthesis